A KEGG organism pathway
Organism: Streptococcus suis S735 (serotype 2) (Prokaryotes > Bacteria > Bacilli > Streptococcus)
Derived from the reference map by orthology, which does not show that the pathway is active here.

Genes:
  ddl (YYK_05650): D-alanyl-alanine synthetase A [K01921; EC 6.3.2.4]
  alr (YYK_07735): alanine racemase [K01775; EC 5.1.1.1]
  YYK_05640: UDP-N-acetylmuramyl pentapeptide synthase [K01929; EC 6.3.2.10]
  mraY (YYK_07415): phospho-N-acetylmuramoyl-pentapeptide-transferase [K01000; EC 2.7.8.13]
  murG (YYK_02065): undecaprenyldiphospho-muramoylpentapeptide beta-N-acetylglucosaminyltransferase [K02563; EC 2.4.1.227]
  YYK_03330: D-alanyl-D-alanine carboxypeptidase [K07260; EC 3.4.17.14]

This pathway is Vancomycin resistance - Streptococcus suis S735 (serotype 2).
KEGG pathway sup01502
Class: Human Diseases > Drug resistance: antimicrobial
